Valine, leucine, and isoleucine metabolism in Escherichia coli str. K-12 substr. MG1655
Subsystem of Escherichia coli str. K-12 substr. MG1655 (matthiaskoenig/cy3sbml), a genome-scale metabolic model of Escherichia coli str. K-12 substr. MG1655. It holds 15 reactions and 19 genes.
The model file names no subsystems; reactions are grouped by the subsystem or pathway that their identifiers have in BiGG, VMH, KEGG or MetaCyc, so a group may be only a fragment of its pathway.

reaction | equation | compartment | EC | gene rule | PMID
DHAD1: dihydroxy-acid dehydratase (2,3-dihydroxy-3-methylbutanoate) | (R)-2,3-Dihydroxy-3-methylbutanoate -> H2O + 3-Methyl-2-oxobutanoate | cytosol | 4.2.1.9 | ilvD | -
IPPS: 2-isopropylmalate synthase | Acetyl-CoA + 3-Methyl-2-oxobutanoate + H2O -> H+ + 3-Carboxy-3-hydroxy-4-methylpentanoate + Coenzyme A | cytosol | 2.3.3.13 | leuA | -
IPPMIb: 2-isopropylmalate hydratase | H2O + 2-Isopropylmaleate <-> 3-Carboxy-3-hydroxy-4-methylpentanoate | cytosol | 4.2.1.33 | leuD and leuC | -
VALTA: valine transaminase | 2-Oxoglutarate + L-Valine <-> L-Glutamate + 3-Methyl-2-oxobutanoate | cytosol | 2.6.1.42, 2.6.1.6 | ilvE | -
VPAMTr: Valine-pyruvate aminotransferase | 3-Methyl-2-oxobutanoate + L-Alanine -> Pyruvate + L-Valine | cytosol | 2.6.1.66 | avtA | -
ACHBS: 2-aceto-2-hydroxybutanoate synthase | Pyruvate + H+ + 2-Oxobutanoate -> CO2 + (S)-2-Aceto-2-hydroxybutanoate | cytosol | 2.2.1.6 | (ilvG and ilvG and ilvM) or (ilvN and ilvB) or (ilvI and ilvH) | -
KARA2: ketol-acid reductoisomerase (2-Acetolactate) | (S)-2-Aceto-2-hydroxybutanoate + H+ + Nicotinamide adenine dinucleotide phosphate - reduced -> (R)-2,3-Dihydroxy-3-methylpentanoate + Nicotinamide adenine dinucleotide phosphate | cytosol | 1.1.1.86 | ilvC | -
DHAD2: Dihydroxy-acid dehydratase (2,3-dihydroxy-3-methylpentanoate) | (R)-2,3-Dihydroxy-3-methylpentanoate -> H2O + (S)-3-Methyl-2-oxopentanoate | cytosol | 4.2.1.9 | ilvD | -
ILETA: isoleucine transaminase | 2-Oxoglutarate + L-Isoleucine <-> L-Glutamate + (S)-3-Methyl-2-oxopentanoate | cytosol | 2.6.1.42 | ilvE | -
LEUTAi: leucine transaminase (irreversible) | L-Glutamate + 4-Methyl-2-oxopentanoate -> L-Leucine + 2-Oxoglutarate | cytosol | 2.6.1.42, 2.6.1.6, 2.6.1.67 | ilvE or tyrB | -
ACLS: acetolactate synthase | 2 Pyruvate + H+ -> CO2 + (S)-2-Acetolactate | cytosol | 2.2.1.6 | (ilvG and ilvG and ilvM) or (ilvN and ilvB) or (ilvI and ilvH) | -
IPMD: 3-isopropylmalate dehydrogenase | 3-Carboxy-2-hydroxy-4-methylpentanoate + Nicotinamide adenine dinucleotide -> 3-Carboxy-4-methyl-2-oxopentanoate + H+ + Nicotinamide adenine dinucleotide - reduced | cytosol | 1.1.1.85 | leuB | -
OMCDC: 2-Oxo-4-methyl-3-carboxypentanoate decarboxylation | 3-Carboxy-4-methyl-2-oxopentanoate + H+ -> CO2 + 4-Methyl-2-oxopentanoate | cytosol | 1.1.1.85 | leuB | -
IPPMIa: 3-isopropylmalate dehydratase | 3-Carboxy-2-hydroxy-4-methylpentanoate <-> H2O + 2-Isopropylmaleate | cytosol | 4.2.1.33 | leuD and leuC | -
THRD_L: L-threonine deaminase | L-Threonine -> 2-Oxobutanoate + Ammonium | cytosol | 4.3.1.19 | sdaB or tdcB or sdaA or ilvA | -